P3_G6 (Mvgnu/glyclact): Glycolysis
Organism: an organism or community that the file does not name
3 reactions and 2 genes.
The model file names no subsystems; reactions are grouped by the subsystem or pathway that their identifiers have in BiGG, VMH, KEGG or MetaCyc, so a group may be only a fragment of its pathway.

reaction | equation | compartment | EC | gene rule | PMID
2DHGLCK: Dehydrogluconokinase | 2-Dehydro-D-gluconate + ATP + 2 H+ → 6-Phospho-2-dehydro-D-gluconate + ADP | cytosol | 2.7.1.13 | ACHFPADA_00804 | -
PGLCNDH: Phosphogluconate 2 dehydrogenase | 6-Phospho-2-dehydro-D-gluconate + NADPH ⇌ 6-Phospho-D-gluconate + 2 H+ + NADP+ | cytosol | 1.1.1.43 | ACHFPADA_02609 | -
GAD2ktpp: Gluconate 2 dehydrogenase  periplasm | D-Gluconate [periplasm] + Ubiquinone-8 [cytosol] ⇌ 2-Dehydro-D-gluconate [periplasm] + Ubiquinol-8 [cytosol] | several | - | - | -